Lactobacillus graminis DSM 20719 (Tjmoutinho/Lactobacillus): Primary bile acid biosynthesis
Organism: Latilactobacillus graminis DSM 20719
6 reactions and 3 genes.
The model file names no subsystems; reactions are grouped by the subsystem or pathway that their identifiers have in BiGG, VMH, KEGG or MetaCyc, so a group may be only a fragment of its pathway.

1. chenodeoxycholoyltaurine amidohydrolase, EC 3.5.1.24, 3.5.1.74
   H2O + Taurochenodeoxycholate <-> Taurine + Chenodiol  (cytosol)
   Genes: 1423752_._3_._peg_._1584 or 1423752_._3_._peg_._923

2. Taurocholate amidohydrolase, EC 3.5.1.24
   H2O + Taurocholate <-> Taurine + Cholate  (cytosol)
   Genes: 1423752_._3_._peg_._1584 or 1423752_._3_._peg_._923

3. Glycocholate amidohydrolase, EC 3.5.1.24
   H2O + Glycocholate <-> Glycine + Cholate  (cytosol)
   Genes: 1423752_._3_._peg_._1584 or 1423752_._3_._peg_._923

4. Glycochenodeoxycholate amidohydrolase, EC 3.5.1.24
   H2O + Glycochenodeoxycholate <-> Glycine + Chenodiol  (cytosol)
   Genes: 1423752_._3_._peg_._1584 or 1423752_._3_._peg_._923

5. 3alpha,7alpha,12alpha-trihydroxy-5beta-cholanoyl-CoA:propanoyl-CoA C-acyltransferase, EC 2.3.1.176
   Propionyl-CoA + Choloyl-CoA <-> CoA + 3alpha,7alpha,12alpha-Trihydroxy-5beta-24-oxocholestanoyl-CoA  (cytosol)
   Genes: 1423752_._3_._peg_._759

6. Propanoyl-CoA:acetyl-CoA C-acyltransferase, EC 2.3.1.176
   Propionyl-CoA + Chenodeoxycholoyl-CoA <-> CoA + 3alpha,7alpha-Dihydroxy-5beta-24-oxocholestanoyl-CoA  (cytosol)
   Genes: 1423752_._3_._peg_._759